Xenobiotic tolerance in an organism or community that the file does not name
Subsystem of 868_or_mb1_mdr_rdr_dp_mb2_lib_bz_fix (JorgeAEP/JorgeEspejel_MasterThesis), a genome-scale metabolic model of an organism or community that the file does not name. It holds 11 reactions and 6 genes.
The model file names no subsystems; reactions are grouped by the subsystem or pathway that their identifiers have in BiGG, VMH, KEGG or MetaCyc, so a group may be only a fragment of its pathway.

- H+ + 2 Nicotinamide adenine dinucleotide phosphate - reduced + 2 4 6 Trinitrotoluene -> 4 Hydroxylamino 2 6 dinitrotoluene + H2O + 2 Nicotinamide adenine dinucleotide phosphate in the cytosol. TNT nitroreductase 4 Hydroxylamino 2 6 dinitrotoluene, encoded by NCJNGA_00802 or NCJNGA_03837 or NCJNGA_04770.
- 4 Hydroxylamino 2 6 dinitrotoluene + 2 4 6 trinitrotoluene Meisenheimer dihydride complex -> N N bis 3 5 dinitrotolyl amine + H2O + Nitrite in the cytosol. 2 4 6 dinitrotoluene meisenheimer dihydrideTNT derived hydroxylamines condensation, spontaneous (no gene).
- N N bis 3 5 dinitrotolyl amine [cytosol] + H+ [periplasm] -> N N bis 3 5 dinitrotolyl amine [extracellular space] + H+ [cytosol]. N N bis 3 5 dinitrotolyl  amine extrusion pump, encoded by NCJNGA_00414 and NCJNGA_01315 and NCJNGA_01316.
- H+ + 2 Nicotinamide adenine dinucleotide - reduced + 2 4 6 Trinitrotoluene -> 4 Hydroxylamino 2 6 dinitrotoluene + H2O + 2 Nicotinamide adenine dinucleotide in the cytosol. TNT nitroreductase 4 Hydroxylamino 2 6 dinitrotoluene, encoded by NCJNGA_00802.
- H+ + 2 Nicotinamide adenine dinucleotide phosphate - reduced + 2 4 6 Trinitrotoluene -> 2 Hydroxylamino 4 6 dinitrotoluene + H2O + 2 Nicotinamide adenine dinucleotide phosphate in the cytosol. TNT nitroreductase 2 Hydroxylamino 4 6 dinitrotoluene, encoded by NCJNGA_00802 or NCJNGA_03837 or NCJNGA_04770.
- 2 Hydroxylamino 4 6 dinitrotoluene + 2 4 6 trinitrotoluene Meisenheimer dihydride complex -> N 2 methyl 3 5 dinitrophenyl 4 methyl 3 5 dinitroaniline + H2O + Nitrite in the cytosol. 2 4 6 dinitrotoluene meisenheimer dihydrideTNT derived hydroxylamines condensation, spontaneous (no gene).
- N 2 methyl 3 5 dinitrophenyl 4 methyl 3 5 dinitroaniline [cytosol] + H+ [periplasm] -> N 2 methyl 3 5 dinitrophenyl 4 methyl 3 5 dinitroaniline [extracellular space] + H+ [cytosol]. N  2 methyl 3 5 dinitrophenyl  4 methyl 3 5 dinitroaniline extrusion pump, encoded by NCJNGA_00414 and NCJNGA_01315 and NCJNGA_01316.
- H+ + 2 Nicotinamide adenine dinucleotide - reduced + 2 4 6 Trinitrotoluene -> 2 Hydroxylamino 4 6 dinitrotoluene + H2O + 2 Nicotinamide adenine dinucleotide in the cytosol. TNT nitroreductase 2 Hydroxylamino 4 6 dinitrotoluene, encoded by NCJNGA_00802.
- H+ + Nicotinamide adenine dinucleotide phosphate - reduced + 2 2 4 6 Trinitrotoluene -> Nicotinamide adenine dinucleotide phosphate + 2 2 4 6 Trinitrotoluene Meisenheimer monohydride complex in the cytosol. TNT nitroreductase Meisenheimer monohydride complex forming, encoded by NCJNGA_04770.
- H+ + Nicotinamide adenine dinucleotide phosphate - reduced + 2 2 4 6 Trinitrotoluene Meisenheimer monohydride complex -> Nicotinamide adenine dinucleotide phosphate + 2 2 4 6 trinitrotoluene Meisenheimer dihydride complex in the cytosol. TNT nitroreductase Meisenheimer dihydride complex forming, encoded by NCJNGA_04770.
- H+ [periplasm] + 2 4 6 Trinitrotoluene [cytosol] -> H+ [cytosol] + 2 4 6 Trinitrotoluene [extracellular space]. 2 4 6 trinitrotoluene extrusion pump, encoded by NCJNGA_00414 and NCJNGA_01315 and NCJNGA_01316.